Pathway: Degradation of aromatic compounds - Microbulbifer celer
KEGG pathway mcel01220
Organism: Microbulbifer celer (Prokaryotes > Bacteria > other Gammaproteobacteria > Microbulbifer)
The steps and any description are KEGG's general ones. This genome's genes are matched to them by orthology.
Class: Pathway map

Reactions
5-Carboxymethyl-2-hydroxymuconate <=> 5-Carboxy-2-oxohept-3-enedioate (R04379, EC 5.3.3.10). Catalysed by 5-carboxymethyl-2-hydroxymuconate isomerase: LPW13_04310, LPW13_16915.
Phenol => 4-Hydroxybenzoate. 4-Hydroxybenzoate <=> Phenol + CO2 (R01238, EC 4.1.1.61). Catalysed by flavin prenyltransferase: LPW13_10505.
1-Hydroxymethylnaphthalene => 1-Naphthaldehyde. 1-Hydroxymethylnaphthalene + NAD+ <=> 1-Naphthaldehyde + NADH + H+ (R06917, EC 1.1.1.1). Catalysed by S-(hydroxymethyl)glutathione dehydrogenase / alcohol dehydrogenase: LPW13_13500.
(2-Naphthyl)methanol => 2-Naphthaldehyde. (2-Naphthyl)methanol + NAD+ <=> 2-Naphthaldehyde + NADH + H+ (R06927, EC 1.1.1.1). Catalysed by S-(hydroxymethyl)glutathione dehydrogenase / alcohol dehydrogenase: LPW13_13500.
